# Cardiolipin Biosynthesis CL(22:5(4Z,7Z,10Z,13Z,16Z)/16:0/18:1(9Z)/16:1(9Z)) (SMP0233884)

Organism: Homo sapiens
Category: Metabolite Pathway / Metabolic

## Summary
Cardiolipin (CL) is an important component of the inner mitochondrial membrane where it constitutes about 20% of the total lipid composition. It is essential for the optimal function of numerous enzymes that are involved in mitochondrial energy metabolism (Wikipedia). Cardiolipin biosynthesis occurs mainly in the mitochondria, but there also exists an alternative synthesis route for CDP-diacylglycerol that takes place in the endoplasmic reticulum. This second route may supplement this pathway. All membrane-localized enzymes are coloured dark green in the image. First, dihydroxyacetone phosphate (or glycerone phosphate) from glycolysis is used by the cytosolic enzyme glycerol-3-phosphate dehydrogenase [NAD(+)] to synthesize sn-glycerol 3-phosphate. Second, the mitochondrial outer membrane enzyme glycerol-3-phosphate acyltransferase esterifies an acyl-group to the sn-1 position of sn-glycerol 3-phosphate to form 1-acyl-sn-glycerol 3-phosphate (lysophosphatidic acid or LPA). Third, the enzyme 1-acyl-sn-glycerol-3-phosphate acyltransferase converts LPA into phosphatidic acid (PA or 1,2-diacyl-sn-glycerol 3-phosphate) by esterifying an acyl-group to the sn-2 position of the glycerol backbone. PA is then transferred to the inner mitochondrial membrane to continue cardiolipin synthesis. Fourth, magnesium-dependent phosphatidate cytidylyltransferase catalyzes the conversion of PA into CDP-diacylglycerol. Fifth, CDP-diacylglycerol--glycerol-3-phosphate 3-phosphatidyltransferase synthesizes phosphatidylglycerophosphate (PGP). Sixth, phosphatidylglycerophosphatase and protein-tyrosine phosphatase dephosphorylates PGP to form phosphatidylglycerol (PG). Last, cardiolipin synthase catalyzes the synthesis of cardiolipin by transferring a phosphatidyl group from a second CDP-diacylglycerol to PG. It requires a divalent metal cation cofactor.

## Proteins
Glycerol-3-phosphate dehydrogenase [NAD(+)], cytoplasmic (GPD1, P21695); 1-Acyl-sn-glycerol-3-phosphate acyltransferase epsilon (AGPAT5, Q9NUQ2); Phosphatidate cytidylyltransferase 2 (CDS2, O95674); CDP-diacylglycerol--glycerol-3-phosphate 3-phosphatidyltransferase, mitochondrial (PGS1, Q32NB8); Phosphatidylglycerophosphatase and protein-tyrosine phosphatase 1 (PTPMT1, Q8WUK0); Cardiolipin synthase (CRLS1, Q9UJA2); Glycerol-3-phosphate acyltransferase

## Genes in the diagram
GPAM

## Metabolites
CDP-DG(18:1(9Z)/16:1(9Z)); CDP-DG(22:5(4Z,7Z,10Z,13Z,16Z)/16:0); Coenzyme A; Cytidine monophosphate; Cytidine triphosphate; Dihydroxyacetone phosphate; Glycerol 3-phosphate; Hydrogen Ion; LysoPA(22:5(4Z,7Z,10Z,13Z,16Z)/0:0); NAD; NADH; Osbondoyl-CoA; PA(22:5(4Z,7Z,10Z,13Z,16Z)/16:0); PG(16:0/16:0); PGP(22:5(4Z,7Z,10Z,13Z,16Z)/16:0); Phosphate; Pyrophosphate; Water

## Reactions among these elements
1. Cytidine triphosphate + PA(22:5(4Z,7Z,10Z,13Z,16Z)/16:0) => Pyrophosphate + CDP-DG(22:5(4Z,7Z,10Z,13Z,16Z)/16:0); catalysed by Phosphatidate cytidylyltransferase 2 (CDS2)
2. Dihydroxyacetone phosphate + NADH => Glycerol 3-phosphate + NAD; catalysed by Glycerol-3-phosphate dehydrogenase [NAD(+)], cytoplasmic (GPD1)
3. CDP-DG(22:5(4Z,7Z,10Z,13Z,16Z)/16:0) + Glycerol 3-phosphate => PGP(22:5(4Z,7Z,10Z,13Z,16Z)/16:0) + Cytidine monophosphate; catalysed by CDP-diacylglycerol--glycerol-3-phosphate 3-phosphatidyltransferase, mitochondrial (PGS1)
4. Osbondoyl-CoA + Glycerol 3-phosphate => Coenzyme A + LysoPA(22:5(4Z,7Z,10Z,13Z,16Z)/0:0); catalysed by Glycerol-3-phosphate acyltransferase (GPAM)

## References
PMID 16678169, PMID 21173190, PMID 22409430, PMID 18238778, PMID 24549054, PMID 7772607, PMID 14702039, PMID 17974005